Cyanoamino acid metabolism in an organism or community that the file does not name
Subsystem of DS_GAPFILLED (AmDeep/Metabolic-Modelling-Project), a genome-scale metabolic model of an organism or community that the file does not name. It holds 3 reactions.
The model file names no subsystems; reactions are grouped by the subsystem or pathway that their identifiers have in BiGG, VMH, KEGG or MetaCyc, so a group may be only a fragment of its pathway.

1. L-asparagine hydro-lyase (3-cyanoalanine-forming)_m0, EC 4.2.1.65
   L-Asparagine <-> H2O + L-3-Cyanoalanine  (m0)

2. 3-Cyano-L-alanine aminohydrolase, EC 3.5.5.4
   2 H2O + L-3-Cyanoalanine -> NH3 + L-Aspartate  (m0)

3. L-cysteine hydrogen-sulfide-lyase (adding HCN), EC 4.4.1.9
   L-Cysteine + HCN <-> H+ + H2S + L-3-Cyanoalanine  (m0)